Cardiolipin Biosynthesis CL(i-12:0/14:0/18:2(9Z,11Z)/i-19:0) (SMP0309969)

Organism: Mus musculus
Category: Metabolite Pathway / Metabolic

Description
Cardiolipin (CL) is an important component of the inner mitochondrial membrane where it constitutes about 20% of the total lipid composition. It is essential for the optimal function of numerous enzymes that are involved in mitochondrial energy metabolism (Wikipedia). Cardiolipin biosynthesis occurs mainly in the mitochondria, but there also exists an alternative synthesis route for CDP-diacylglycerol that takes place in the endoplasmic reticulum. This second route may supplement this pathway. All membrane-localized enzymes are coloured dark green in the image. First, dihydroxyacetone phosphate (or glycerone phosphate) from glycolysis is used by the cytosolic enzyme glycerol-3-phosphate dehydrogenase [NAD(+)] to synthesize sn-glycerol 3-phosphate. Second, the mitochondrial outer membrane enzyme glycerol-3-phosphate acyltransferase esterifies an acyl-group to the sn-1 position of sn-glycerol 3-phosphate to form 1-acyl-sn-glycerol 3-phosphate (lysophosphatidic acid or LPA). Third, the enzyme 1-acyl-sn-glycerol-3-phosphate acyltransferase converts LPA into phosphatidic acid (PA or 1,2-diacyl-sn-glycerol 3-phosphate) by esterifying an acyl-group to the sn-2 position of the glycerol backbone. PA is then transferred to the inner mitochondrial membrane to continue cardiolipin synthesis. Fourth, magnesium-dependent phosphatidate cytidylyltransferase catalyzes the conversion of PA into CDP-diacylglycerol. Fifth, CDP-diacylglycerol--glycerol-3-phosphate 3-phosphatidyltransferase synthesizes phosphatidylglycerophosphate (PGP). Sixth, phosphatidylglycerophosphatase and protein-tyrosine phosphatase dephosphorylates PGP to form phosphatidylglycerol (PG). Last, cardiolipin synthase catalyzes the synthesis of cardiolipin by transferring a phosphatidyl group from a second CDP-diacylglycerol to PG. It requires a divalent metal cation cofactor.

References
PMID 3027100, PMID 3755721, PMID 3015943, PMID 1721057, PMID 16682971, PMID 16141072